2420310.3 (emmamglass/Bacterial_Pathogens_GENRE_Database): Sulfur metabolism
Organism: Streptococcus sp. FDAARGOS_522
3 reactions and 4 genes.
The model file names no subsystems; reactions are grouped by the subsystem or pathway that their identifiers have in BiGG, VMH, KEGG or MetaCyc, so a group may be only a fragment of its pathway.
Identifiers like sag:SAG0537 are KEGG genes, often of other species, which seem to stand in for this genome's matching genes.

- H2O + 3-phosphoadenylylsulfate → Phosphate + APS in the cytosol. 3'-Phospho-5'-Adenylyl Sulfate 3'-Phosphohydrolase (EC 3.1.3.7), encoded by sag:SAG0537 or cdc:CD196_1175.
- HCN + H2S2O3 ⇌ Thiocyanate + H+ + Sulfite in the cytosol. thiosulfate:cyanide sulfurtranserase (EC 2.8.1.1), encoded by fgu:SD28_01075.
- Alkanesulfonate + O2 + FMNH2 ⇌ H2O + FMN + Sulfite + RCHO in the cytosol. alkanesulfonate, reduced-FMN:oxygen oxidoreductase (EC 1.14.14.5), encoded by pam:PANA_1376.